KBase model GCF_001021065.1: Transport
Organism: Corynebacterium uterequi
51 reactions and 35 genes.
The model file names no subsystems; reactions are grouped by the subsystem or pathway that their identifiers have in BiGG, VMH, KEGG or MetaCyc, so a group may be only a fragment of its pathway.

1. Transport of dicarboxylates, extracellular, EC 2.A.56.-.-
   H+ [extracellular space] + Fumarate [extracellular space] <-> H+ [cytosol] + Fumarate [cytosol]
   Genes: CUTER_RS06635 or CUTER_RS05380

2. Transport of succinate, extracellular, EC 2.A.56.-.-
   Succinate [extracellular space] + H+ [extracellular space] <-> Succinate [cytosol] + H+ [cytosol]
   Genes: CUTER_RS06635 or CUTER_RS05380

3. L-methionine R-oxide transport via ABC system
   H2O [cytosol] + ATP [cytosol] + L-methionine R-oxide [extracellular space] -> ADP [cytosol] + Phosphate [cytosol] + H+ [cytosol] + L-methionine R-oxide [cytosol]
   Genes: CUTER_RS02155 and CUTER_RS02145

4. Lead (Pb+2) ABC transporter
   H2O [cytosol] + ATP [cytosol] + Pb [cytosol] -> ADP [cytosol] + Phosphate [cytosol] + H+ [cytosol] + Pb [extracellular space]
   Genes: CUTER_RS10600 and CUTER_RS02810

5. oligopeptide-transporting ATPase, EC 3.6.3.23, 3.A.1.5.-
   H2O [cytosol] + ATP [cytosol] + L-alanylglycine [extracellular space] -> ADP [cytosol] + Phosphate [cytosol] + H+ [cytosol] + L-alanylglycine [cytosol]
   Genes: (CUTER_RS05070 and CUTER_RS00245 and CUTER_RS07975) or CUTER_RS07960 or CUTER_RS00240

6. Dipeptide transport via ABC system (ala-thr), EC 3.A.1.5.-
   H2O [cytosol] + ATP [cytosol] + ala-L-Thr-L [extracellular space] -> ADP [cytosol] + Phosphate [cytosol] + H+ [cytosol] + ala-L-Thr-L [cytosol]
   Genes: (CUTER_RS05070 and CUTER_RS00245 and CUTER_RS07975) or CUTER_RS07960 or CUTER_RS00240

7. Dipeptide transport via ABC system (ala-glu), EC 3.A.1.5.-
   H2O [cytosol] + ATP [cytosol] + ala-L-glu-L [extracellular space] -> ADP [cytosol] + Phosphate [cytosol] + H+ [cytosol] + ala-L-glu-L [cytosol]
   Genes: (CUTER_RS05070 and CUTER_RS00245 and CUTER_RS07975) or CUTER_RS07960 or CUTER_RS00240

8. salicin transport via PEP:Pyr PTS
   Phosphoenolpyruvate [cytosol] + Salicin [extracellular space] <-> Pyruvate [cytosol] + Salicin-6P [cytosol]
   Genes: CUTER_RS03230 and CUTER_RS03240

9. Branched chain amino acid:H+ symporter (Leucine)
   H+ [extracellular space] + L-Leucine [extracellular space] <-> H+ [cytosol] + L-Leucine [cytosol]
   Genes: CUTER_RS07945

10. oligopeptide-transporting ATPase, EC 3.6.3.23, 3.A.1.5.-
   H2O [cytosol] + ATP [cytosol] + Cys-Gly [extracellular space] -> ADP [cytosol] + Phosphate [cytosol] + H+ [cytosol] + Cys-Gly [cytosol]
   Genes: (CUTER_RS05070 and CUTER_RS00245 and CUTER_RS07975) or CUTER_RS07960 or CUTER_RS00240

11. oligopeptide-transporting ATPase, EC 3.6.3.23, 3.A.1.5.-
   H2O [cytosol] + ATP [cytosol] + Gly-Met [extracellular space] -> ADP [cytosol] + Phosphate [cytosol] + H+ [cytosol] + Gly-Met [cytosol]
   Genes: (CUTER_RS05070 and CUTER_RS00245 and CUTER_RS07975) or CUTER_RS07960 or CUTER_RS00240

12. cytochrome oxidase bo3 (ubiquinol-8: 2.5 protons)
   0.5 O2 [cytosol] + 2.5 H+ [cytosol] + Ubiquinol-8 [cytosol] -> H2O [cytosol] + 2.5 H+ [extracellular space] + Ubiquinone-8 [cytosol]
   Genes: CUTER_RS01080 or (CUTER_RS07395 and CUTER_RS07390) or CUTER_RS09990

13. oligopeptide-transporting ATPase, EC 3.6.3.23, 3.A.1.5.-
   H2O [cytosol] + ATP [cytosol] + ala-L-asp-L [extracellular space] -> ADP [cytosol] + Phosphate [cytosol] + H+ [cytosol] + ala-L-asp-L [cytosol]
   Genes: (CUTER_RS05070 and CUTER_RS00245 and CUTER_RS07975) or CUTER_RS07960 or CUTER_RS00240

14. Branched chain amino acid:H+ symporter (Isoleucine)
   H+ [extracellular space] + L-Isoleucine [extracellular space] <-> H+ [cytosol] + L-Isoleucine [cytosol]
   Genes: CUTER_RS07945

15. Gly-Phe ABC transporters, EC 3.A.1.5.-
   H2O [cytosol] + ATP [cytosol] + Gly-Phe [extracellular space] -> ADP [cytosol] + Phosphate [cytosol] + H+ [cytosol] + Gly-Phe [cytosol]
   Genes: (CUTER_RS05070 and CUTER_RS00245 and CUTER_RS07975) or CUTER_RS07960 or CUTER_RS00240

16. Aspartate-H+ symport
   L-Aspartate [extracellular space] + H+ [extracellular space] <-> L-Aspartate [cytosol] + H+ [cytosol]
   Genes: CUTER_RS05380

17. Gly-Cys ABC transporters, EC 3.A.1.5.-
   H2O [cytosol] + ATP [cytosol] + Gly-Cys [extracellular space] -> ADP [cytosol] + Phosphate [cytosol] + H+ [cytosol] + Gly-Cys [cytosol]
   Genes: (CUTER_RS05070 and CUTER_RS00245 and CUTER_RS07975) or CUTER_RS07960 or CUTER_RS00240

18. oligopeptide-transporting ATPase, EC 3.6.3.23, 3.A.1.5.-
   H2O [cytosol] + ATP [cytosol] + Gly-Gln [extracellular space] -> ADP [cytosol] + Phosphate [cytosol] + H+ [cytosol] + Gly-Gln [cytosol]
   Genes: (CUTER_RS05070 and CUTER_RS00245 and CUTER_RS07975) or CUTER_RS07960 or CUTER_RS00240

19. L-asparagine transport in via proton symport
   H+ [extracellular space] + L-Asparagine [extracellular space] <-> H+ [cytosol] + L-Asparagine [cytosol]
   Genes: CUTER_RS05380

20. monosaccharide-transporting ATPase, EC 3.6.3.17
   H2O [cytosol] + ATP [cytosol] + Thyminose [extracellular space] -> ADP [cytosol] + Phosphate [cytosol] + H+ [cytosol] + Thyminose [cytosol]
   Genes: CUTER_RS03800 and CUTER_RS03810 and CUTER_RS03795

21. Gly-Try ABC transporters, EC 3.A.1.5.-
   H2O [cytosol] + ATP [cytosol] + Gly-Tyr [extracellular space] -> ADP [cytosol] + Phosphate [cytosol] + H+ [cytosol] + Gly-Tyr [cytosol]
   Genes: (CUTER_RS05070 and CUTER_RS00245 and CUTER_RS07975) or CUTER_RS07960 or CUTER_RS00240

22. cobalt transport in/out via permease (no H+)
   Co2+ [cytosol] <-> Co2+ [extracellular space]
   Genes: CUTER_RS05235

23. L-methionine S-oxide transport via ABC system
   H2O [cytosol] + ATP [cytosol] + L-Methionine S-oxide [extracellular space] -> ADP [cytosol] + Phosphate [cytosol] + H+ [cytosol] + L-Methionine S-oxide [cytosol]
   Genes: CUTER_RS02155 and CUTER_RS02145

24. oligopeptide-transporting ATPase, EC 3.6.3.23, 3.A.1.5.-
   H2O [cytosol] + ATP [cytosol] + Ala-Leu [extracellular space] -> ADP [cytosol] + Phosphate [cytosol] + H+ [cytosol] + Ala-Leu [cytosol]
   Genes: (CUTER_RS05070 and CUTER_RS00245 and CUTER_RS07975) or CUTER_RS07960 or CUTER_RS00240

25. oligopeptide-transporting ATPase, EC 3.6.3.23
   H2O [cytosol] + ATP [cytosol] + gly-asp-L [extracellular space] -> ADP [cytosol] + Phosphate [cytosol] + H+ [cytosol] + gly-asp-L [cytosol]
   Genes: (CUTER_RS05070 and CUTER_RS00245 and CUTER_RS07975) or CUTER_RS07960 or CUTER_RS00240

26. Hypoxanthine ion-coupled transport
   H+ [extracellular space] + HYXN [extracellular space] <-> H+ [cytosol] + HYXN [cytosol]
   Genes: CUTER_RS03125

27. Dipeptide transport via ABC system (gly-pro-L), EC 3.A.1.5.-
   H2O [cytosol] + ATP [cytosol] + gly-pro-L [extracellular space] -> ADP [cytosol] + Phosphate [cytosol] + H+ [cytosol] + gly-pro-L [cytosol]
   Genes: (CUTER_RS05070 and CUTER_RS00245 and CUTER_RS07975) or CUTER_RS07960 or CUTER_RS00240

28. sulfate transport in via proton symport, EC 2.A.53.-.-
   Sulfate [extracellular space] + H+ [extracellular space] <-> Sulfate [cytosol] + H+ [cytosol]
   Genes: CUTER_RS10400

29. cytochrome-c oxidase (H+/e- = 2), EC 1.9.3.1
   0.5 O2 [cytosol] + 6 H+ [cytosol] + 2 Cytochrome c2+ [cytosol] <-> H2O [cytosol] + 4 H+ [extracellular space] + 2 Cytochrome c3+ [cytosol]
   Genes: CUTER_RS07405 and CUTER_RS07415 and CUTER_RS08740

30. D-ribose transport out via ABC system, EC 3.A.1.2.-
   H2O [cytosol] + ATP [cytosol] + D-Ribose [cytosol] -> ADP [cytosol] + Phosphate [cytosol] + H+ [cytosol] + D-Ribose [extracellular space]
   Genes: CUTER_RS03800 and CUTER_RS03810 and CUTER_RS03795

31. Gly-Leu ABC transporters, EC 3.A.1.5.-
   H2O [cytosol] + ATP [cytosol] + Gly-Leu [extracellular space] -> ADP [cytosol] + Phosphate [cytosol] + H+ [cytosol] + Gly-Leu [cytosol]
   Genes: (CUTER_RS05070 and CUTER_RS00245 and CUTER_RS07975) or CUTER_RS07960 or CUTER_RS00240

32. Biotin ABC transporter
   H2O [cytosol] + ATP [cytosol] + BIOT [extracellular space] -> ADP [cytosol] + Phosphate [cytosol] + H+ [cytosol] + BIOT [cytosol]
   Genes: CUTER_RS06455

33. ABC-type manganese permease complex, EC 3.6.3.35, 3.A.1.15.-, 7.2.2.c
   H2O [cytosol] + ATP [cytosol] + Mn2+ [extracellular space] -> ADP [cytosol] + Phosphate [cytosol] + Mn2+ [cytosol] + H+ [cytosol]
   Genes: CUTER_RS02165 and CUTER_RS10330 and CUTER_RS02170 and CUTER_RS02175

34. O2 transport via diffusion
   O2 [extracellular space] <-> O2 [cytosol]

35. choline transport via proton symport
   H+ [extracellular space] + Choline [extracellular space] <-> H+ [cytosol] + Choline [cytosol]
   Genes: CUTER_RS03455

36. Dipeptide transport via ABC system (gly-glu)
   H2O [cytosol] + ATP [cytosol] + gly-glu-L [extracellular space] -> ADP [cytosol] + Phosphate [cytosol] + H+ [cytosol] + gly-glu-L [cytosol]
   Genes: (CUTER_RS05070 and CUTER_RS00245 and CUTER_RS07975) or CUTER_RS07960 or CUTER_RS00240

37. L-valine transport in via proton symport
   H+ [extracellular space] + L-Valine [extracellular space] <-> H+ [cytosol] + L-Valine [cytosol]
   Genes: CUTER_RS07945

38. oligopeptide-transporting ATPase, EC 3.6.3.23, 3.A.1.5.-
   H2O [cytosol] + ATP [cytosol] + Ala-Gln [extracellular space] -> ADP [cytosol] + Phosphate [cytosol] + H+ [cytosol] + Ala-Gln [cytosol]
   Genes: (CUTER_RS05070 and CUTER_RS00245 and CUTER_RS07975) or CUTER_RS07960 or CUTER_RS00240

39. Uracil permease, EC 2.A.40.-.-
   H+ [extracellular space] + Uracil [extracellular space] <-> H+ [cytosol] + Uracil [cytosol]
   Genes: CUTER_RS06390

40. Dipeptide transport via ABC system (met-ala), EC 3.A.1.5.-
   H2O [cytosol] + ATP [cytosol] + met-L-ala-L [extracellular space] -> ADP [cytosol] + Phosphate [cytosol] + H+ [cytosol] + met-L-ala-L [cytosol]
   Genes: (CUTER_RS05070 and CUTER_RS00245 and CUTER_RS07975) or CUTER_RS07960 or CUTER_RS00240

41. Dipeptide transport via ABC system (gly-asn), EC 3.A.1.5.-
   H2O [cytosol] + ATP [cytosol] + gly-asn-L [extracellular space] -> ADP [cytosol] + Phosphate [cytosol] + H+ [cytosol] + gly-asn-L [cytosol]
   Genes: (CUTER_RS05070 and CUTER_RS00245 and CUTER_RS07975) or CUTER_RS07960 or CUTER_RS00240

42. oligopeptide-transporting ATPase, EC 3.6.3.23, 3.A.1.5.-
   H2O [cytosol] + ATP [cytosol] + Ala-His [extracellular space] -> ADP [cytosol] + Phosphate [cytosol] + H+ [cytosol] + Ala-His [cytosol]
   Genes: (CUTER_RS05070 and CUTER_RS00245 and CUTER_RS07975) or CUTER_RS07960 or CUTER_RS00240

43. Maltose permease MAL31, EC 2.A.56.-.-
   H+ [extracellular space] + L-Malate [extracellular space] <-> H+ [cytosol] + L-Malate [cytosol]
   Genes: CUTER_RS05380

44. CO2 transporter via diffusion
   CO2 [extracellular space] <-> CO2 [cytosol]

45. transport of 4-hydroxybenzyl alcohol [extraorganism-cytosol](passive)
   4-Hydroxy-benzylalcohol [cytosol] -> 4-Hydroxy-benzylalcohol [extracellular space]

46. chlorideion transport out via diffusion
   Cl- [extracellular space] -> Cl- [cytosol]

47. Ammonia transport via diffusion
   NH3 [extracellular space] -> NH3 [cytosol]

48. Copper transport via ABC system
   H2O [cytosol] + ATP [cytosol] + Cu2+ [extracellular space] -> ADP [cytosol] + Phosphate [cytosol] + Cu2+ [cytosol] + H+ [cytosol]
   Genes: CUTER_RS01240 and CUTER_RS10600 and CUTER_RS02810

49. Copper-transporting ATPase, EC 3.6.3.-, 3.6.3.4, 3.A.3.-.-
   H2O [cytosol] + ATP [cytosol] + Cu2+ [cytosol] -> ADP [cytosol] + Phosphate [cytosol] + Cu2+ [extracellular space] + H+ [cytosol]
   Genes: CUTER_RS01240 and CUTER_RS10600 and CUTER_RS02810

50. Mg2+-importing ATPase, EC 3.6.3.2, 7.2.2.m
   H2O [cytosol] + ATP [cytosol] + Mg [extracellular space] -> ADP [cytosol] + Phosphate [cytosol] + H+ [cytosol] + Mg [cytosol]

51. magnesium transport in/out via permease (no H+), EC 1.A.35.-.-
   Mg [cytosol] <-> Mg [extracellular space]
   Genes: CUTER_RS05235